A KEGG organism pathway
Organism: Seonamhaeicola sp. S2-3 (Prokaryotes > Bacteria > Bacteroidota > Seonamhaeicola)
Derived from the reference map by orthology, which does not show that the pathway is active here.

Reactions:
* 2-Hydroxy-6-ketononatrienedioate => 2-Hydroxy-2,4-pentadienoate. 2-Hydroxy-6-ketononatrienedioate + H2O <=> 2-Hydroxy-2,4-pentadienoate + Fumarate (R06789, EC 3.7.1.14). Catalysed by 2-hydroxy-6-oxonona-2,4-dienedioate hydrolase: BWZ22_02690.
* Succinate + 2-Hydroxy-2,4-pentadienoate => 2-Hydroxy-6-oxonona-2,4-diene-1,9-dioate. 2-Hydroxy-2,4-pentadienoate + Succinate <=> 2-Hydroxy-6-oxonona-2,4-diene-1,9-dioate + H2O (R02603, EC 3.7.1.14). Catalysed by 2-hydroxy-6-oxonona-2,4-dienedioate hydrolase: BWZ22_02690.
* 3,4-Dihydroxybenzoate => 3-Carboxy-cis,cis-muconate. 3,4-Dihydroxybenzoate + Oxygen <=> 3-Carboxy-cis,cis-muconate (R01631, EC 1.13.11.3). Catalysed by protocatechuate 3,4-dioxygenase, beta subunit: BWZ22_14345.

The pathway described above: Degradation of aromatic compounds - Seonamhaeicola sp. S2-3
KEGG pathway seon01220
Class: Pathway map
